AGORA2 Bifidobacterium bifidum BGN4: Thiamine metabolism
Organism: Bifidobacterium bifidum BGN4
12 reactions and 11 genes.

- 5-amino-1-(5-phospho-D-ribosyl)imidazole + Water => 4-Amino-5-hydroxymethyl-2-methylpyrimidine + glycolaldehyde + 0.5 O2 + hydrogenphosphate in the cytosol. 4-amino-5-hydroxymethyl-2-methylpyrimidine synthetase, encoded by 484020.6.peg.465.
- 4-Amino-5-hydroxymethyl-2-methylpyrimidine + ATP => 4-Amino-2-methyl-5-phosphomethylpyrimidine + ADP + proton in the cytosol. hydroxymethylpyrimidine kinase (ATP) (EC 2.7.1.49), encoded by 484020.6.peg.462.
- 4-Amino-2-methyl-5-phosphomethylpyrimidine + ATP => 2-Methyl-4-amino-5-hydroxymethylpyrimidine diphosphate + ADP in the cytosol. phosphomethylpyrimidine kinase (EC 2.7.4.7), encoded by 484020.3.451_18.peg.
- 2-Methyl-4-amino-5-hydroxymethylpyrimidine diphosphate + 4-Methyl-5-(2-phosphoethyl)-thiazole + proton => Diphosphate + Thiamin monophosphate in the cytosol. thiamine-phosphate diphosphorylase (EC 2.5.1.3), encoded by 484020.6.peg.465.
- ATP + Thiamin monophosphate => ADP + Thiamine diphosphate in the cytosol. thiamine-phosphate kinase (EC 2.7.4.16), no gene assigned.
- 2-Methyl-4-amino-5-hydroxymethylpyrimidine diphosphate + 4-Methyl-5-[2-(phosphonooxy)ethyl]-1,3-thiazole-2-carboxylate + 2 proton <=> Carbon dioxide + Diphosphate + Thiamin monophosphate in the cytosol. Thiamine-phosphate diphosphorylase, encoded by 484020.3.454_16_5.peg.
- 5-amino-1-(5-phospho-D-ribosyl)imidazole + S-Adenosyl-L-methionine => 4-Amino-2-methyl-5-phosphomethylpyrimidine + carbon monoxide + 5-Deoxyadenosine + Formate + 2 proton + L-methionine in the cytosol. 4-amino-2-methyl-5-phosphomethylpyrimidine synthetase, encoded by 484020.3.454_16_5.peg.
- 1-deoxy-D-xylulose 5-phosphate + Iminoglycine + Thiocarboxy-[ThiS protein] <=> 2-[(2R,5Z)-2-Carboxy-4-methylthiazol-5(2H)-ylidene]ethyl phosphate + 2 Water + proton + [ThiS protein] in the cytosol. Thiazole synthase, encoded by 484020.3.1753.peg.
- 4-Methyl-5-(2-hydroxyethyl)-thiazole + ATP => 4-Methyl-5-(2-phosphoethyl)-thiazole + ADP + proton in the cytosol. hydroxyethylthiazole kinase (EC 2.7.1.50), encoded by 484020.6.peg.466.
- ATP + L-cysteine + 1-deoxy-D-xylulose 5-phosphate + L-tyrosine => 4-Hydroxy-benzyl alcohol + 4-Methyl-5-(2-phosphoethyl)-thiazole + L-alanine + AMP + Carbon dioxide + Water + proton + Diphosphate in the cytosol. thiazole phosphate synthesis, encoded by 484020.6.peg.434 and 484020.6.peg.1797 and 484020.6.peg.597 and 484020.6.peg.1796.
- ATP + Thiamin => AMP + proton + Thiamine diphosphate in the cytosol. Thiamin Pyrophosphokinase (Ec 2.7.6.2), encoded by 484020.6.peg.583.
- ATP + Thiamin => ADP + proton + Thiamin monophosphate in the cytosol. thiamine kinase (EC 2.7.1.89), no gene assigned.

Genes: 484020.6.peg.465, 484020.3.454_16_5.peg, 484020.3.1753.peg, 484020.6.peg.466, 484020.6.peg.462, 484020.3.451_18.peg, 484020.6.peg.434, 484020.6.peg.1797, 484020.6.peg.597, 484020.6.peg.1796, 484020.6.peg.583